SRR9274739.asm1 (Gibbons-Lab/2021_microbiome_course_data): genome-scale metabolic model of an organism or community that the file does not name
File SRR9274739.asm1.xml.gz in the GitHub repository Gibbons-Lab/2021_microbiome_course_data.
Description: This model was built with CarveMe version 1.5.1

The model has 2610 reactions, 1596 metabolites and 717 genes. Metabolites by compartment: cytosol 1065, periplasm 277, extracellular space 254.
The model file names no subsystems; reactions are grouped by the subsystem or pathway that their identifiers have in BiGG, VMH, KEGG or MetaCyc, so a group may be only a fragment of its pathway.

Subsystems (reactions, genes):
- Exchange and demand reactions: 247, 0
- Transport, Inner Membrane: 226, 72
- Alternate Carbon Metabolism: 139, 104
- Transport: 137, 86
- Cofactor and Prosthetic Group Biosynthesis: 124, 105
- Nucleotide Salvage Pathway: 116, 64
- Transport, Outer Membrane Porin: 103, 4
- Glycerophospholipid metabolism: 102, 13
- PHAs Metabolism: 94, 3
- Inorganic Ion Transport and Metabolism: 60, 50
- Transport, Outer Membrane: 52, 9
- Reactions with no subsystem: 48, 34
- Transport, extracellular: 46, 32
- Nucleotide Metabolism: 46, 16
- Cell Envelope Biosynthesis: 43, 34
- Arginine and proline metabolism: 41, 25
- Amino Acid Metabolism: 34, 24
- Murein Recycling: 32, 17
- Fatty Acid Metabolism: 31, 11
- Glycolysis / Gluconeogenesis: 29, 44
- Purine and Pyrimidine Biosynthesis: 28, 32
- Methionine Metabolism: 28, 21
- Oxidative Phosphorylation: 26, 31
- Membrane Lipid Metabolism: 24, 11
- Valine, leucine, and isoleucine metabolism: 22, 18
- Tyrosine, Tryptophan, and Phenylalanine Metabolism: 22, 26
- Cofactor and Prosthetic Group Metabolism: 21, 23
- Folate Metabolism: 19, 21
- Pyrimidine metabolism: 19, 7
- Pyruvate metabolism: 18, 23
- Histidine metabolism: 18, 17
- Butanoate metabolism: 17, 17
- Amino acids and related molecules: 17, 11
- Cysteine Metabolism: 16, 24
- Threonine and Lysine Metabolism: 16, 20
- Citric Acid Cycle: 15, 15
- Transport, solvent extrusion: 15, 6
- Pentose phosphate pathway: 15, 19
- Glycine and Serine Metabolism: 13, 17
- Murein Biosynthesis: 12, 5
- Nitrogen metabolism: 12, 9
- Purine metabolism: 11, 7
- Xenobiotic tolerance: 11, 4
- Carbohydrates and related molecules: 10, 6
- ATP-driven transport: 10, 7
- Aromatic Compounds Degradation, Toluene Pathway: 9, 1
- Alanine and Aspartate Metabolism: 9, 15
- Glycine, serine and threonine metabolism: 9, 10
- Nucleotides: 8, 8
- Iron uptake and metabolism: 8, 2
- Polyprenyl Metabolism: 8, 4
- Glutamate metabolism: 8, 16
- Metabolite Repair: 8, 2
- Central Metabolism: 7, 8
- Nucleotides and nucleic acids: 7, 3
- Alternate Carbon, Levulinate Metabolism: 7, 2
- Fructose and mannose metabolism: 7, 8
- Carbohydrate Metabolism: 7, 5
- Lipids: 7, 7
- Transport of unknown mechanism: 7, 1
- Aromatic Compound degradation: 7, 7
- Alternate Carbon and Nitrogen source, Amines and Polyamines Metabolism: 7, 2
- Starch and sucrose metabolism: 7, 7
- Valine, leucine and isoleucine degradation: 7, 4
- Fatty acid activation: 7, 7
- Mannan Metabolism: 7, 1
- Fatty Acid Degradation: 6, 8
- Propanoate metabolism: 6, 5
- Vitamins and Cofactor Biosynthesis: 6, 4
- Galactose metabolism: 6, 5
- NAD Metabolism: 6, 4
- Aromatic Compounds Degradation, B Ketoadipate pathway: 5, 0
- Transport, ABC system: 5, 4
- Glyoxylate Metabolism: 5, 4
- Lysine biosynthesis: 5, 5
- Methylglyoxal Metabolism: 5, 7
- Energy Production and Conversion: 5, 4
- Redox Metabolism: 5, 6
- Pyrimidine catabolism: 5, 5
- Secondary transporters: 5, 6
- 4 hydroxyphenylacetate catabolism: 5, 1
- Folate biosynthesis: 5, 3
- Terpenoid backbone biosynthesis: 5, 4
- Xylan Metabolism: 5, 3
- Anaplerotic Reactions: 5, 5
- Selenoamino acid metabolism: 4, 5
- Alginate biosynthesis: 4, 2
- Heavy Metal Tolerance: 4, 1
- Glyoxylate and dicarboxylate metabolism: 4, 7
- Sterol Biosynthesis: 4, 1
- Fatty acid synthesis: 4, 7
- TCA cycle: 4, 8
- Lipid Metabolism: 4, 3
- Amino acid metabolism: Valine, Leucine and Isoleucine biosynthesis: 3, 2
- Riboflavin metabolism: 3, 5
- Thiamine metabolism: 3, 2
- Sulfur metabolism: 3, 4
- Other Amino Acid Metabolism: 3, 2
- Phenylalanine, tyrosine and tryptophan biosynthesis: 3, 3
- Membrane bioenergetics: 3, 4
- One carbon pool by folate: 3, 4
- Stickland Reaction: 3, 2
- Inositol phosphate metabolism: 3, 3
- Pantothenate and CoA biosynthesis: 2, 2
- Ubiquinone and other terpenoid-quinone biosynthesis: 2, 1
- Benzoate degradation: 2, 1
- Aromatic Acid Breakdown: 2, 2
- aminophosphonate metabolism: 2, 2
- Phosphonate and phosphinate metabolism: 2, 2
- Coenzymes and prosthetic groups: 2, 2
- Purine metabolism (De novo): 2, 2
- Glycerolipid metabolism: 2, 3
- Tryptophan metabolism: 2, 4
- beta-Alanine metabolism: 2, 2
- Nicotinate and nicotinamide metabolism: 2, 2
- Aromatic Compounds Degradation, Phenylacetyl CoA Catabolom: 2, 1
- Phosphate and sulfur: 2, 0
- Oxidoreduction of electron transfer metabolites: 2, 2
- Cholesterol metabolism: 2, 3
- Putative Transporters: 2, 2
- Glucan Metabolism: 2, 2
- Glutathione metabolism: 2, 2
- Nitrite metabolism: 2, 2
- Tyrosine metabolism: 2, 1
- Channel-type facilitator: 2, 5
- Cell Wall/Membrane/Envelope Metabolism: 2, 2
- Mannitol Metabolism: 2, 0
- Biomass and maintenance functions: 2, 2
- Vitamin B6 metabolism: 2, 1
- Inorganic polyphosphates metabolism: 2, 1
- Aminosugar metabolism: 2, 4
- Alternate Carbon: 1, 1
- Urea cycle and metabolism of amino groups: 1, 1
- Cofactor and Prosthetic Group Biosynthesis, Thiamine Metabolism: 1, 0
- PHB byosynthesis: 1, 1
- Pentose and glucuronate interconversions: 1, 1
- Alternate Carbon, Butanediol Metabolism: 1, 1
- Vitamins & Cofactor Biosynthesis: 1, 0
- Amino acid metabolism: Cysteine and Methionine metabolism: 1, 1
- IMP Biosynthesis: 1, 2
- 1 2 Propanediol Catabolism: 1, 2
- Lysine degradation: 1, 0
- Alanine, aspartate and glutamate metabolism: 1, 1
- arsenate detoxification II: 1, 1
- Cell Envelope Biosynthesis, Cellulose Metabolism: 1, 1
- Other function: 1, 1
- Alternate Carbon and Nitrogen source, D Amino acids Metabolism: 1, 0
- Alternate Carbon and Nitrogen source, Ectoine Metabolism: 1, 0
- Pyrimidine Biosynthesis: 1, 1
- Alternate Carbon, Ascorbate and Aldarate Metabolism: 1, 0
- Methionine Salvage: 1, 0
- Energy Metabolism: 1, 2
- Methane metabolism: 1, 2
- Vitamin B12 and protoheme metabolism: 1, 1
- Photorespiration/Glyoxylate Degredation: 1, 1
- Calvin cycle/Pentose phosphate pathway: 1, 0
- Phenylacetyl-CoA pathway: 1, 1
- Teichoic acid biosynthesis: 1, 1
- Sulfite metabolism: 1, 0
- Citrate cycle (TCA cycle): 1, 1
- Fatty acid elongation: 1, 5
- Laminarine Metabolism: 1, 1
- Membrane Metabolism: 1, 1
- Photosynthesis: 1, 1
- Cofactor and Prosthetic Group Biosynthesis, Terpenoid backbone biosynthesis: 1, 1
- Inositol Metabolism: 1, 1
- Cofactor biosynthesis: Folate biosynthesis: 1, 2
- Respiratory chain: 1, 6
- Other: 1, 0
- Porphyrin and chlorophyll metabolism: 1, 1
- Glycolysis: 1, 0
- Gluconeogenesis: 1, 0
- Phenylalanine metabolism: 1, 0
- Glyoxylate Biosynthesis: 1, 0
- CoA Biosynthesis: 1, 1
- Translation: 1, 1
- ROS Detoxification: 1, 1
- Glycogen and sucrose metabolism: 1, 1
- FUM transport: 1, 1
- Thiamin Biosynthesis: 1, 1

Biomass reaction Biomass reaction: 0.000223 10-Formyltetrahydrofolate + 0.513689 L-Alanine + 0.000223 S-Adenosyl-L-methionine + 0.295792 L-Arginine + 0.241055 L-Asparagine + 0.241055 L-Aspartate + 54.1248 ATP + 0.005205 Calcium + 0.005205 Chloride + 0.000576 Coenzyme A + 0.0001 Co2+ + 0.133508 CTP + 0.000709 Copper + 0.09158 L-Cysteine + 0.026166 DATP + 0.027017 DCTP + 0.027017 DGTP + 0.026166 DTTP + 0.000223 Flavin adenine dinucleotide oxidized + 0.006715 Fe2+ + 0.007808 Iron (Fe3+) + 0.26316 L-Glutamine + 0.26316 L-Glutamate + 0.612638 Glycine + 0.215096 GTP + 48.6015 H2O + 0.094738 L-Histidine + 0.290529 L-Isoleucine + 0.195193 Potassium + 0.450531 L-Leucine + 0.343161 L-Lysine + 0.153686 L-Methionine + 0.008675 Magnesium + 0.000223 5,10-Methylenetetrahydrofolate + 0.000691 Manganese + 0.0001 Menaquinol 8 + 0.001831 Nicotinamide adenine dinucleotide + 0.000447 Nicotinamide adenine dinucleotide phosphate + 0.185265 L-Phenylalanine + 0.221055 L-Proline + 0.000223 Pyridoxal 5'-phosphate + 0.000223 Riboflavin C17H20N4O6 + 0.215792 L-Serine + 0.004338 Sulfate + 0.000223 5,6,7,8-Tetrahydrofolate + 0.000223 Thiamine diphosphate + 0.253687 L-Threonine + 0.056843 L-Tryptophan + 0.137896 L-Tyrosine + 0.1 Undecaprenyl-diphospho-N-acetylmuramoyl-(N-acetylglucosamine)-L-ala-D-glu-meso-2,6-diaminopimeloyl-D-ala-D-ala + 0.144104 UTP + 0.423162 L-Valine + 0.000341 Zinc => 53.95 ADP + 53.95 H+ + 53.9457 Phosphate + 0.773903 Diphosphate